KBase model GCF_000021545.1: Glycolysis / Gluconeogenesis
Organism: Sulfurihydrogenibium azorense Az-Fu1
16 reactions and 17 genes.
The model file names no subsystems; reactions are grouped by the subsystem or pathway that their identifiers have in BiGG, VMH, KEGG or MetaCyc, so a group may be only a fragment of its pathway.

- NAD + Phosphate + Glyceraldehyde3-phosphate <-> NADH + H+ + 1,3-Bisphospho-D-glycerate in the cytosol. D-Glyceraldehyde-3-phosphate:NAD+ oxidoreductase(phosphorylating) (EC 1.2.1.12, 1.2.1.59), encoded by SULAZ_RS01020. KEGG R01061.
- ATP + 3-Phosphoglycerate <-> ADP + 1,3-Bisphospho-D-glycerate in the cytosol. ATP:3-phospho-D-glycerate 1-phosphotransferase (EC 2.7.2.3), encoded by SULAZ_RS02350. KEGG R01512.
- H2O + 1,3-Bisphospho-D-glycerate -> Phosphate + H+ + 3-Phosphoglycerate in the cytosol. 3-Phospho-D-glyceroyl phosphate phosphohydrolase (EC 3.6.1.7), encoded by SULAZ_RS05260. KEGG R01515.
- 2-Phospho-D-glycerate <-> 3-Phosphoglycerate in the cytosol. 2-Phospho-D-glycerate 2,3-phosphomutase (EC 5.4.2.1, 5.4.2.11, 5.4.2.12), encoded by SULAZ_RS07455. KEGG R01518.
- Glyceraldehyde3-phosphate <-> Glycerone-phosphate in the cytosol. D-glyceraldehyde-3-phosphate aldose-ketose-isomerase (EC 5.3.1.1), encoded by SULAZ_RS07450. KEGG R01015.
- ADPglucose + glycogen(n-1) <-> ADP + Glycogen in the cytosol. glycogen synthase (ADPGlc) (EC 2.4.1.21), encoded by SULAZ_RS07815.
- NAD + Ethanol <-> NADH + H+ + Acetaldehyde in the cytosol. Ethanol:NAD+ oxidoreductase (EC 1.1.1.1, 1.1.1.71), encoded by SULAZ_RS05350. KEGG R00754.
- H2O + NAD + Acetaldehyde -> NADH + Acetate + 2 H+ in the cytosol. Acetaldehyde:NAD+ oxidoreductase (EC 1.2.1.3, 1.2.1.5), encoded by SULAZ_RS00135. KEGG R00710.
- ATP + CoA + Acetate <-> PPi + AMP + Acetyl-CoA + H+ in the cytosol. Acetate:CoA ligase (AMP-forming) (EC 6.2.1.1), encoded by SULAZ_RS07040 and SULAZ_RS07510. KEGG R00235.
- Acetyl-CoA + Dihydrolipoamide <-> CoA + S-Acetyldihydrolipoamide in the cytosol. acetyl-CoA:enzyme N6-(dihydrolipoyl)lysine S-acetyltransferase (EC 2.3.1.12), encoded by SULAZ_RS07405. KEGG R02569.
- Lipoamide + 2-Hydroxyethyl-ThPP <-> TPP + S-Acetyldihydrolipoamide in the cytosol. 2-(alpha-Hydroxyethyl)thiamine diphosphate:lipoamide (EC 1.2.4.1), encoded by SULAZ_RS07395 and SULAZ_RS07400. KEGG R03270.
- Pyruvate + TPP + H+ -> CO2 + 2-Hydroxyethyl-ThPP in the cytosol. pyruvate:thiamin diphosphate acetaldehydetransferase (decarboxylating) (EC 1.2.4.1, 2.2.1.6, 4.1.1.1), encoded by (SULAZ_RS00400 and SULAZ_RS00405) or (SULAZ_RS07395 and SULAZ_RS07400). KEGG R00014.
- D-glucose-6-phosphate <-> beta-D-Glucose 6-phosphate in the cytosol. alpha-D-Glucose 6-phosphate ketol-isomerase (EC 5.1.3.15, 5.3.1.9), encoded by SULAZ_RS01785. KEGG R02739.
- beta-D-Glucose 6-phosphate <-> D-fructose-6-phosphate in the cytosol. beta-D-Glucose 6-phosphate ketol-isomerase (EC 5.3.1.9), encoded by SULAZ_RS01785. KEGG R03321.
- 2-Phospho-D-glycerate <-> H2O + Phosphoenolpyruvate in the cytosol. 2-phospho-D-glycerate hydro-lyase (phosphoenolpyruvate-forming) (EC 4.2.1.11), encoded by SULAZ_RS07305. KEGG R00658.
- D-glucose-6-phosphate -> Glucose-1-phosphate in the cytosol. alpha-D-Glucose 1-phosphate 1,6-phosphomutase (EC 5.4.2.2, 5.4.2.5), no gene assigned. KEGG R08639.

Genes: SULAZ_RS07395, SULAZ_RS07400, SULAZ_RS01020, SULAZ_RS00135, SULAZ_RS01785, SULAZ_RS07450, SULAZ_RS07815, SULAZ_RS07405, SULAZ_RS02350, SULAZ_RS07455, SULAZ_RS05260, SULAZ_RS05350, SULAZ_RS00400, SULAZ_RS00405, SULAZ_RS07305, SULAZ_RS07040, SULAZ_RS07510